CMP-3-deoxy-D-manno-octulosonate biosynthesis in an organism or community that the file does not name
Subsystem of Generated from BioCyc Pathway/Genome Database (eriwitt/SBMLComp), a genome-scale metabolic model of an organism or community that the file does not name. It holds 5 reactions and 4 genes.
The model file names no subsystems; reactions are grouped by the subsystem or pathway that their identifiers have in BiGG, VMH, KEGG or MetaCyc, so a group may be only a fragment of its pathway.

1. D-Arabinose-5-phosphate ketol-isomerase (DARAB5PISOM-RXN), EC 5.3.1.13
   D-ribulose 5-phosphate -> aldehydo-D-arabinose 5-phosphate  (CCO-CYTOSOL)
   Genes: Sfum_0006

2. RXN-16804
   aldehydo-D-arabinose 5-phosphate <-> D-arabinofuranose 5-phosphate  (CCO-CYTOSOL)

3. 2-Dehydro-3-deoxy-D-octonate-8-phosphate (KDO-8PSYNTH-RXN), EC 2.5.1.55
   D-arabinofuranose 5-phosphate + H2O + phosphoenolpyruvate -> 3-deoxy-D-manno-octulosonate 8-phosphate + phosphate  (CCO-CYTOSOL)
   Genes: Sfum_2074

4. 3-Deoxy-D-manno-octulosonate-8-phosphate 8-phosphohydrolase (KDO-8PPHOSPHAT-RXN), EC 3.1.3.45
   3-deoxy-D-manno-octulosonate 8-phosphate + H2O -> 3-deoxy-alpha-D-manno-2-octulosonate + phosphate  (CCO-CYTOSOL)
   Genes: Sfum_2073

5. CTP:3-deoxy-D-manno-octulosonate cytidylyltransferase (CPM-KDOSYNTH-RXN), EC 2.7.7.38
   3-deoxy-alpha-D-manno-2-octulosonate + CTP -> CMP-3-deoxy-beta-D-manno-octulosonate + diphosphate  (CCO-CYTOSOL)
   Genes: Sfum_0010